Folate metabolism in Escherichia coli O103H25 str NIPH 11060424
Subsystem of AGORA2 Escherichia coli O103H25 str NIPH 11060424, a genome-scale metabolic model of Escherichia coli O103H25 str NIPH 11060424, version 2.01. It holds 29 reactions and 32 genes.

1. 4-amino-4-deoxychorismate synthase, EC 2.6.1.85
   chorismate + L-glutamine -> 4-amino-4-deoxychorismate + L-glutamate  (cytosol)
   Genes: 1101440.4.1841_22.peg or 1101440.4.3725_21.peg

2. 4-aminobenzoate synthase, EC 4.1.3.38
   4-amino-4-deoxychorismate -> 4-Aminobenzoate + H+ + Pyruvate  (cytosol)
   Genes: 1101440.4.1131.peg

3. dihydropteroate synthase, EC 2.5.1.15
   2-Amino-4-hydroxy-6-hydroxymethyl-7,8-dihydropteridine + 4-Aminobenzoate -> Dihydropteroate + H2O  (cytosol)
   Genes: (M3E_RS0118250 or WP_000764731.1) or WP_000445231.1

4. dihydrofolate synthase, EC 6.3.2.12
   ATP + Dihydropteroate + L-glutamate -> ADP + 7,8-Dihydrofolate + H+ + phosphate  (cytosol)
   Genes: 1101440.4.2439_11_19.peg

5. dihydrofolate reductase, EC 1.5.1.3
   7,8-Dihydrofolate + NADP+ <-> Folate + NADPH  (cytosol)
   Genes: M3E_RS0108135 or (WP_000624375.1 or M3E_RS0100205)

6. Dihydrofolate Reductase, EC 1.5.1.3
   7,8-Dihydrofolate + H+ + NADPH <-> NADP+ + 5,6,7,8-Tetrahydrofolate  (cytosol)
   Genes: 1101440.4.43_12.peg

7. 5-Formyltetrahydrofolate:L-glutamate N-formiminotransferase
   5-formyltetrahydrofolate(2-) + L-glutamate <-> H+ + N-Formyl-L-glutamate + 5,6,7,8-Tetrahydrofolate  (cytosol)
   Genes: WP_000004433.1 or M3E_RS0118750

8. TetrahydrofolateL-glutamate gamma-ligase (ADP-forming), EC 6.3.2.17
   ATP + L-glutamate + 5,6,7,8-Tetrahydrofolate -> ADP + H+ + phosphate + Tetrahydrofolyl-[Glu](2)  (cytosol)
   Genes: 1101440.4.2439_11_19.peg

9. Glutamate formiminotransferase (EC 2.1.2.5) @ Glutamate formyltransferase
   5-Formiminotetrahydrofolate + L-glutamate <-> N-Formimidoyl-L-glutamate + H+ + 5,6,7,8-Tetrahydrofolate  (cytosol)
   Genes: WP_000004433.1 or M3E_RS0118750

10. Glycine Cleavage System, EC 2.1.2.10
   Glycine + NAD+ + 5,6,7,8-Tetrahydrofolate -> CO2 + 5,10-Methylenetetrahydrofolate + NADH + Ammonium  (cytosol)
   Genes: WP_001028614.1 or WP_000173474.1 or M3E_RS0113935

11. methylenetetrahydrofolate reductase NADPH2, EC 1.5.1.20
   5-Methyltetrahydrofolate + NADP+ <-> 2 H+ + 5,10-Methylenetetrahydrofolate + NADPH  (cytosol)
   Genes: WP_000007523.1 or M3E_RS0122080

12. Methylenetetrahydrofolate Dehydrogenase (NADP), EC 1.5.1.5
   5,10-Methylenetetrahydrofolate + NADP+ <-> 5,10-Methenyltetrahydrofolate + NADPH  (cytosol)
   Genes: M3E_RS0102535 and M3E_RS0102535

13. aminomethyltransferase
   5-formyltetrahydrofolate(2-) + H+ <-> H2O + 5,10-Methenyltetrahydrofolate  (cytosol)
   Genes: M3E_RS0113935 or WP_001028614.1 or WP_000173474.1

14. Methenyltetrahydrofolate Cyclohydrolase, EC 3.5.4.9
   H2O + 5,10-Methenyltetrahydrofolate <-> 10-Formyltetrahydrofolate + H+  (cytosol)
   Genes: M3E_RS0102535 and M3E_RS0102535

15. Folylpolyglutamate Synthetase (10Fthf), EC 6.3.2.17
   10-Formyltetrahydrofolate + ATP + 4 L-glutamate -> 10-formyltetrahydrofolate-[Glu](5) + ADP + 3 H2O + H+ + phosphate  (cytosol)
   Genes: M3E_RS0112370 and M3E_RS0112370

16. formyltetrahydrofolate deformylase, EC 3.5.1.10
   10-Formyltetrahydrofolate + H2O -> Formate + H+ + 5,6,7,8-Tetrahydrofolate  (cytosol)
   Genes: M3E_RS0106375 or WP_000555849.1

17. rxn03005
   N2-Formyl-N1-(5-phospho-D-ribosyl)glycinamide + 2 H+ + 5,6,7,8-Tetrahydrofolate <-> N1-(5-Phospho-D-ribosyl)glycinamide + H2O + 5,10-Methenyltetrahydrofolate  (cytosol)
   Genes: WP_000173474.1 or WP_001028614.1 or M3E_RS0113935

18. dihydropteroate synthase, EC 2.5.1.15
   2-Amino-4-hydroxy-6-hydroxymethyl-7,8-dihydropteridine diphosphate + 4-Aminobenzoate -> Dihydropteroate + Diphosphate  (cytosol)
   Genes: 1101440.4.3565.peg

19. alkaline phosphatase (Dihydroneopterin), EC 3.1.3.1
   7,8-dihydroneopterin 3-triphosphate(4-) + 3 H2O -> Dihydroneopterin + 2 H+ + 3 phosphate  (cytosol)
   Genes: WP_001396944.1 or M3E_RS0101795

20. dihydroneopterin aldolase, EC 4.1.2.25
   Dihydroneopterin -> 2-Amino-4-hydroxy-6-hydroxymethyl-7,8-dihydropteridine + glycolaldehyde  (cytosol)
   Genes: 1101440.4.3376_7.peg

21. 2-amino-4-hydroxy-6-hydroxymethyldihydropteridine diphosphokinase, EC 2.7.6.3
   2-Amino-4-hydroxy-6-hydroxymethyl-7,8-dihydropteridine + ATP -> 2-Amino-4-hydroxy-6-hydroxymethyl-7,8-dihydropteridine diphosphate + AMP + H+  (cytosol)
   Genes: 1101440.4.139.peg

22. Meso-diaminopimelate D-dehydrogenase, EC 1.4.1.16
   meso-2,6-Diaminoheptanedioate + H2O + NADP+ <-> H+ + L-2-Amino-6-oxopimelate + NADPH + Ammonium  (cytosol)
   Genes: 1101440.4.3089.peg

23. Dihydroneopterin triphosphate pyrophosphatase, EC 3.6.1.-
   7,8-dihydroneopterin 3-triphosphate(4-) + H2O -> Dihydroneopterin monophosphate + H+ + Diphosphate  (cytosol)

24. Dihydroneopterin monophosphate dephosphorylase, EC 3.6.1.-
   Dihydroneopterin monophosphate + H2O -> Dihydroneopterin + phosphate  (cytosol)

25. 5-Formethyltetrahydrofolate Cyclo-Ligase, EC 6.3.3.2
   5-formyltetrahydrofolate(2-) + ATP -> ADP + 5,10-Methenyltetrahydrofolate + phosphate  (cytosol)
   Genes: M3E_RS0116205 or WP_024199483.1

26. GTP 7, 8-8, 9-Dihydrolase, EC 3.5.4.16
   GTP + H2O -> Formamidopyrimidine nucleoside triphosphate  (cytosol)
   Genes: WP_001065694.1 or M3E_RS0121125

27. Formamidopyrimidine Nucleoside Triphosphate 7, 8-8, 9-Dihydrolase, EC 3.5.4.16
   Formamidopyrimidine nucleoside triphosphate + H2O -> 2,5-Diaminopyrimidine nucleoside triphosphate + Formate + H+  (cytosol)
   Genes: WP_001065694.1 or M3E_RS0121125

28. GTP 7, 8-8, 9-Dihydrolase, EC 3.5.4.16
   2,5-Diaminopyrimidine nucleoside triphosphate -> 2,5-Diamino-6-(5-triphosphoryl-3,4-trihydroxy-2-oxopentyl)- amino-4-oxopyrimidine  (cytosol)
   Genes: M3E_RS0121125 or WP_001065694.1

29. 2-Amino-4-Hydroxy-6- (Erythro-1, 2, 3-Trihydroxypropyl) Dihydropteridine Triphosphate 7, 8-8, 9-Dihydrolase, EC 3.5.4.16
   7,8-dihydroneopterin 3-triphosphate(4-) + H2O -> 2,5-Diamino-6-(5-triphosphoryl-3,4-trihydroxy-2-oxopentyl)- amino-4-oxopyrimidine  (cytosol)
   Genes: WP_001065694.1 or M3E_RS0121125